# Biosynthesis of cofactors - Falco rusticolus (gyrfalcon)
KEGG pathway frs01240
Organism: Falco rusticolus (gyrfalcon) (Eukaryotes > Animals > Birds > Falconiformes)
Projected from a reference pathway through KEGG orthologs, so not all of it need apply to this organism.
Only part of this genome's gene assignments is listed here.
Class: Pathway map

Heme biosynthesis, animals and fungi, glycine => heme (module M00868, complete in this genome):
(1) Glycine => 5-Aminolevulinate. Succinyl-CoA + Glycine <=> 5-Aminolevulinate + CoA + CO2 (R00830, EC 2.3.1.37). Catalysed by 5-aminolevulinate synthase: ALAS1 (119147238).
(2) 5-Aminolevulinate => Porphobilinogen. 2 5-Aminolevulinate <=> Porphobilinogen + 2 H2O (R00036, EC 4.2.1.24). Catalysed by porphobilinogen synthase: ALAD (119153273).
(3) Porphobilinogen => Hydroxymethylbilane. 4 Porphobilinogen + H2O <=> Hydroxymethylbilane + 4 Ammonia (R00084, EC 2.5.1.61). Catalysed by hydroxymethylbilane synthase: HMBS (119158109).
(4) Hydroxymethylbilane => Uroporphyrinogen III. Hydroxymethylbilane <=> Uroporphyrinogen III + H2O (R03165, EC 4.2.1.75). Catalysed by uroporphyrinogen-III synthase: UROS (119153372).
(5) Uroporphyrinogen III => Coproporphyrinogen III. Uroporphyrinogen III <=> Coproporphyrinogen III + 4 CO2 (R03197, EC 4.1.1.37). Catalysed by uroporphyrinogen decarboxylase: UROD (119155857).
(6) Coproporphyrinogen III => Protoporphyrinogen IX. Coproporphyrinogen III + Oxygen <=> Protoporphyrinogen IX + 2 CO2 + 2 H2O (R03220, EC 1.3.3.3). Catalysed by coproporphyrinogen III oxidase: CPOX (119143762).
(7) Protoporphyrinogen IX => Protoporphyrin. Reaction R03222.
(8) Protoporphyrin => Heme. Reaction R00310.

Ascorbate biosynthesis, animals, glucose-1P => ascorbate (module M00129, complete in this genome):
(1) D-Glucose 1-phosphate => UDP-glucose. Reaction R00289.
(2) UDP-glucose => UDP-glucuronate. UDP-glucose + H2O + 2 NAD+ <=> UDP-glucuronate + 2 NADH + 2 H+ (R00286, EC 1.1.1.22). Catalysed by UDPglucose 6-dehydrogenase: UGDH (119149785).
(3) UDP-glucuronate => beta-D-Glucuronoside. Reaction R01383.
(4) beta-D-Glucuronoside => D-Glucuronate. H2O + beta-D-Glucuronoside <=> D-Glucuronate + Alcohol (R01478, EC 3.2.1.31). Catalysed by beta-glucuronidase: GUSB (119142159).
(5) D-Glucuronate => L-Gulonate. L-Gulonate + NADP+ <=> D-Glucuronate + NADPH + H+ (R01481, EC 1.1.1.2). Catalysed by alcohol dehydrogenase (NADP+): AKR1A1 (119155381).
(6) L-Gulonate => L-Gulono-1,4-lactone. Reaction R02933.
(7) L-Gulono-1,4-lactone => Ascorbate. L-Gulono-1,4-lactone + Oxygen <=> L-xylo-Hexulonolactone + Hydrogen peroxide (R03184, EC 1.1.3.8). Catalysed by L-gulonolactone oxidase: 119150596. Then: Ascorbate <=> L-xylo-Hexulonolactone (R00647). Non-enzymatic. Alternatively: L-Gulono-1,4-lactone + Oxygen <=> Ascorbate + Hydrogen peroxide (R10053, EC 1.1.3.8). Catalysed by L-gulonolactone oxidase: 119150596.

Adenine ribonucleotide biosynthesis, IMP => ADP,ATP (module M00049, complete in this genome):
(1) IMP => N6-(1,2-Dicarboxyethyl)-AMP. GTP + IMP + L-Aspartate <=> GDP + Orthophosphate + N6-(1,2-Dicarboxyethyl)-AMP (R01135, EC 6.3.4.4). Catalysed by adenylosuccinate synthase: ADSS2 (119149831), ADSS1 (119151445).
(2) N6-(1,2-Dicarboxyethyl)-AMP => AMP. N6-(1,2-Dicarboxyethyl)-AMP <=> Fumarate + AMP (R01083, EC 4.3.2.2). Catalysed by adenylosuccinate lyase: ADSL (119148741).
(3) AMP => ADP. ATP + AMP <=> 2 ADP (R00127, EC 2.7.4.3). Catalysed by adenylate kinase: AK6 (119141052). Alternatively: Nucleoside triphosphate + AMP <=> NDP + ADP (R00333, EC 2.7.4.10). Catalysed by nucleoside-triphosphate--adenylate kinase: AK3 (119141364).
(4) ADP => ATP. Reaction R00331.

Glutathione biosynthesis, glutamate => glutathione (module M00118, complete in this genome):
(1) L-Glutamate => gamma-L-Glutamyl-L-cysteine. ATP + L-Glutamate + L-Cysteine <=> ADP + Orthophosphate + gamma-L-Glutamyl-L-cysteine (R00894, EC 6.3.2.2). Catalysed by glutamate---cysteine ligase catalytic subunit: GCLC (119149728); glutamate---cysteine ligase regulatory subunit: GCLM (119155339).
(2) gamma-L-Glutamyl-L-cysteine => Glutathione. ATP + gamma-L-Glutamyl-L-cysteine + Glycine <=> ADP + Orthophosphate + Glutathione (R00497, EC 6.3.2.3). Catalysed by glutathione synthase: GSS (119155022).

Pyrimidine ribonucleotide biosynthesis, UMP => UDP/UTP,CDP/CTP (module M00052, partly present):
(1) UMP <=> UDP. ATP + UMP <=> ADP + UDP (R00158, EC 2.7.4.14). Catalysed by UMP-CMP kinase: CMPK1 (119155323).
(2) UDP <=> UTP. Reaction R00156.
(3) UTP => CTP. ATP + UTP + Ammonia <=> ADP + Orthophosphate + CTP (R00571, EC 6.3.4.2). Catalysed by CTP synthase: CTPS2 (119143235), CTPS1 (119144730). Alternatively: ATP + UTP + L-Glutamine + H2O <=> ADP + Orthophosphate + CTP + L-Glutamate (R00573, EC 6.3.4.2). Catalysed by CTP synthase: CTPS2, CTPS1.
(4) CTP <=> CDP. Reaction R00570.

Molybdenum cofactor biosynthesis, GTP => molybdenum cofactor (module M00880, partly present):
(1) GTP => (8S)-3',8-Cyclo-7,8-dihydroguanosine 5'-triphosphate. Reaction R09394.
(2) (8S)-3',8-Cyclo-7,8-dihydroguanosine 5'-triphosphate => Precursor Z. Reaction R11372.
(3) Precursor Z => Molybdopterin. Precursor Z + 2 Thiocarboxy-[sulfur-carrier protein] <=> Molybdopterin + 2 Sulfur-carrier protein (R09395, EC 2.8.1.12). Catalysed by molybdopterin synthase catalytic subunit: 119141338.
(4) Molybdopterin => Adenylated molybdopterin. ATP + Molybdopterin <=> Diphosphate + Adenylated molybdopterin (R09726, EC 2.7.7.75). Catalysed by gephyrin: GPHN (119150821).
(5) Adenylated molybdopterin => Molybdoenzyme molybdenum cofactor. Adenylated molybdopterin + Molybdate <=> Molybdoenzyme molybdenum cofactor + AMP + H2O (R09735, EC 2.10.1.1). Catalysed by gephyrin: GPHN.

Further reactions:
  L-Glutamate => L-Glutamyl-tRNA(Glu). tRNA(Glu) + L-Glutamate + ATP <=> L-Glutamyl-tRNA(Glu) + Diphosphate + AMP (R05578, EC 6.1.1.17). Catalysed by glutamyl-tRNA synthetase: EARS2 (119147296); bifunctional glutamyl/prolyl-tRNA synthetase: EPRS1 (119156366).
  Malonyl-[acp] methyl ester => 3-Ketoglutaryl-[acp] methyl ester. Malonyl-[acp] methyl ester + Malonyl-[acyl-carrier protein] <=> 3-Ketoglutaryl-[acp] methyl ester + CO2 + Acyl-carrier protein (R10115, EC 2.3.1.179). Catalysed by 3-oxoacyl-[acyl-carrier-protein] synthase II: OXSM (119147348).
  Glutaryl-[acp] methyl ester => 3-Ketopimeloyl-[acp] methyl ester. Glutaryl-[acp] methyl ester + Malonyl-[acyl-carrier protein] <=> 3-Ketopimeloyl-[acp] methyl ester + CO2 + Acyl-carrier protein (R10119, EC 2.3.1.179). Catalysed by 3-oxoacyl-[acyl-carrier-protein] synthase II: OXSM.
  Riboflavin => FMN. ATP + Riboflavin <=> ADP + FMN (R00549, EC 2.7.1.26). Catalysed by riboflavin kinase: RFK (119141439).
  Cob(II)yrinate a,c diamide => Adenosyl cobyrinate a,c diamide. 2 ATP + 2 Cob(II)yrinate a,c diamide + [Reduced NADPH---hemoprotein reductase] <=> 2 Triphosphate + 2 Adenosyl cobyrinate a,c diamide + [Oxidized NADPH---hemoprotein reductase] (R12184, EC 2.5.1.17). Catalysed by cob(I)alamin adenosyltransferase: MMAB (119148497).
  Nicotinate D-ribonucleotide => Deamino-NAD+. ATP + Nicotinate D-ribonucleotide <=> Diphosphate + Deamino-NAD+ (R03005, EC 2.7.7.1, 2.7.7.18). Catalysed by nicotinamide mononucleotide adenylyltransferase: NMNAT1 (119144633), NMNAT2 (119155812), NMNAT3 (119156858).
  Deamino-NAD+ => NAD+. ATP + Deamino-NAD+ + L-Glutamine + H2O <=> AMP + Diphosphate + NAD+ + L-Glutamate (R00257, EC 6.3.5.1). Catalysed by NAD+ synthase (glutamine-hydrolysing): NADSYN1 (119154476).
  3-Methoxy-4-hydroxy-5-polyprenylbenzoate => 2-Polyprenyl-6-methoxyphenol. 3-Methoxy-4-hydroxy-5-polyprenylbenzoate <=> 2-Polyprenyl-6-methoxyphenol + CO2 (R08772, EC 4.1.1.130). Catalysed by 4-hydroxy-3-methoxy-5-polyprenylbenzoate decarboxylase: COQ4 (119154069).
  2-Polyprenyl-3-methyl-6-methoxy-1,4-benzoquinone => 2-Polyprenyl-3-methyl-5-hydroxy-6-methoxy-1,4-benzoquinone. 2-Polyprenyl-3-methyl-6-methoxy-1,4-benzoquinone + NADH + Oxygen <=> 2-Polyprenyl-3-methyl-5-hydroxy-6-methoxy-1,4-benzoquinone + NAD+ + H2O (R13408, EC 1.14.13.253). Catalysed by 3-demethoxyubiquinone 3-hydroxylase (NADH): COQ7 (119146290).
  D-Mannose 6-phosphate <=> D-Mannose 1-phosphate (R01818, EC 5.4.2.8). Catalysed by phosphomannomutase: PMM2 (119147137), PMM1 (119148458).
  Dihydrofolate <=> Tetrahydrofolate. Tetrahydrofolate + NAD+ <=> Dihydrofolate + NADH + H+ (R00936, EC 1.5.1.3). Catalysed by dihydrofolate reductase: DHFR (119141028).
  Dihydrofolate <=> Tetrahydrofolate. Tetrahydrofolate + NADP+ <=> Dihydrofolate + NADPH + H+ (R00939, EC 1.5.1.3). Catalysed by dihydrofolate reductase: DHFR.
  2-Oxo-3-hydroxy-4-phosphobutanoate <=> O-Phospho-4-hydroxy-L-threonine. O-Phospho-4-hydroxy-L-threonine + 2-Oxoglutarate <=> 2-Oxo-3-hydroxy-4-phosphobutanoate + L-Glutamate (R05085, EC 2.6.1.52). Catalysed by phosphoserine aminotransferase: PSAT1 (119141202).
  Thiamine => Thiamin diphosphate. ATP + Thiamine <=> AMP + Thiamin diphosphate (R00619, EC 2.7.6.2). Catalysed by thiamine pyrophosphokinase: TPK1 (119146854).
  L-Glutamine => Carbamoyl phosphate. 2 ATP + L-Glutamine + HCO3- + H2O <=> 2 ADP + Orthophosphate + L-Glutamate + Carbamoyl phosphate (R00575, EC 6.3.5.5). Catalysed by carbamoyl-phosphate synthase / aspartate carbamoyltransferase / dihydroorotase: CAD (119149805).
  Carbamoyl phosphate => N-Carbamoyl-L-aspartate. Carbamoyl phosphate + L-Aspartate <=> Orthophosphate + N-Carbamoyl-L-aspartate (R01397, EC 2.1.3.2). Catalysed by carbamoyl-phosphate synthase / aspartate carbamoyltransferase / dihydroorotase: CAD.
  N-Carbamoyl-L-aspartate => (S)-Dihydroorotate. (S)-Dihydroorotate + H2O <=> N-Carbamoyl-L-aspartate (R01993, EC 3.5.2.3). Catalysed by carbamoyl-phosphate synthase / aspartate carbamoyltransferase / dihydroorotase: CAD.
  Orotate + 5-Phospho-alpha-D-ribose 1-diphosphate => Orotidine 5'-phosphate. Orotidine 5'-phosphate + Diphosphate <=> Orotate + 5-Phospho-alpha-D-ribose 1-diphosphate (R01870, EC 2.4.2.10). Catalysed by uridine monophosphate synthetase: UMPS (119152707).
  Orotidine 5'-phosphate => UMP. Orotidine 5'-phosphate <=> UMP + CO2 (R00965, EC 4.1.1.23). Catalysed by uridine monophosphate synthetase: UMPS.
  Pantothenate => D-4'-Phosphopantothenate. ATP + Pantothenate <=> ADP + D-4'-Phosphopantothenate (R03018, EC 2.7.1.33). Catalysed by type II pantothenate kinase: PANK2 (119148073), PANK3 (119152242), PANK1 (119153863).
  10-Formyltetrahydrofolate => Tetrahydrofolate. Tetrahydrofolate + Formate + ATP <=> ADP + Orthophosphate + 10-Formyltetrahydrofolate (R00943, EC 6.3.4.3). Catalysed by monofunctional C1-tetrahydrofolate synthase, mitochondrial: MTHFD1L (119149967).
  Octanoyl-[acp] => [Glycine cleavage system H]-N6-octanoyl-L-lysine. Octanoyl-[acp] + Glycine cleavage system H <=> [Glycine cleavage system H]-N6-octanoyl-L-lysine + Acyl-carrier protein (R12428, EC 2.3.1.181). Catalysed by lipoyl(octanoyl) transferase 2: LIPT2 (119143795).
  Vitamin K1 epoxide => Phylloquinone. Phylloquinone + Oxidized dithiothreitol + H2O <=> Vitamin K1 epoxide + Dithiothreitol (R03511, EC 1.17.4.4). Catalysed by vitamin-K-epoxide reductase (warfarin-sensitive): VKORC1L1 (119142169).
  Heme => Heme O. Heme + H2O + trans,trans-Farnesyl diphosphate <=> Heme O + Diphosphate (R07411, EC 2.5.1.141). Catalysed by heme o synthase: 119158137.
  7,8-Dihydroneopterin 3'-triphosphate => 6-Pyruvoyltetrahydropterin. 7,8-Dihydroneopterin 3'-triphosphate <=> 6-Pyruvoyltetrahydropterin + Triphosphate (R04286, EC 4.2.3.12). Catalysed by 6-pyruvoyltetrahydropterin/6-carboxytetrahydropterin synthase: PTS (119158234).
  6-Pyruvoyltetrahydropterin => Tetrahydrobiopterin. Tetrahydrobiopterin + 2 NADP+ <=> 6-Pyruvoyltetrahydropterin + 2 NADPH + 2 H+ (R08208, EC 1.1.1.153). Catalysed by sepiapterin reductase: SPR (119148276).
  2,3-Epoxymenaquinone => Menaquinone. 2,3-Epoxymenaquinone + Dithiothreitol <=> Menaquinone + Oxidized dithiothreitol + H2O (R09992, EC 1.17.4.4). Catalysed by vitamin-K-epoxide reductase (warfarin-sensitive): VKORC1L1.
  NAD+ => NADP+. ATP + NAD+ <=> ADP + NADP+ (R00104, EC 2.7.1.23). Catalysed by NAD+ kinase: NADK2 (119141129), NADK (119144180).
  Dihydrofolate <=> Folate. Dihydrofolate + NAD+ <=> Folate + NADH + H+ (R02235, EC 1.5.1.3). Catalysed by dihydrofolate reductase: DHFR.
  Folate => Tetrahydrofolate. Tetrahydrofolate + 2 NAD+ <=> Folate + 2 NADH + 2 H+ (R00937, EC 1.5.1.3). Catalysed by dihydrofolate reductase: DHFR.
  Folate => Tetrahydrofolate. Tetrahydrofolate + 2 NADP+ <=> Folate + 2 NADPH + 2 H+ (R00940, EC 1.5.1.3). Catalysed by dihydrofolate reductase: DHFR.
  Dihydrofolate <=> Folate. Dihydrofolate + NADP+ <=> Folate + NADPH + H+ (R02236, EC 1.5.1.3). Catalysed by dihydrofolate reductase: DHFR.
  Enzyme N6-(dihydrolipoyl)lysine <=> Enzyme N6-(lipoyl)lysine. Enzyme N6-(dihydrolipoyl)lysine + NAD+ <=> Enzyme N6-(lipoyl)lysine + NADH + H+ (R07618, EC 1.8.1.4). Catalysed by dihydrolipoyl dehydrogenase: DLD (119149375).
  beta-Carotene => Retinal. beta-Carotene + Oxygen <=> 2 Retinal (R00032, EC 1.13.11.63). Catalysed by beta-carotene 15,15'-dioxygenase: BCO1 (119157814).
  Pyridoxal <=> Pyridoxal phosphate. Pyridoxal phosphate + H2O <=> Pyridoxal + Orthophosphate (R00173, EC 3.1.3.74). Catalysed by pyridoxal phosphatase: PDXP (119149366); pyridoxal phosphate phosphatase PHOSPHO2: PHOSPHO2 (119152285).
  Pyridoxal <=> Pyridoxal phosphate. ATP + Pyridoxal <=> ADP + Pyridoxal phosphate (R00174, EC 2.7.1.35). Catalysed by pyridoxine kinase: PDXK (119143004).
  L-Methionine => S-Adenosyl-L-methionine. Orthophosphate + Diphosphate + S-Adenosyl-L-methionine <=> ATP + L-Methionine + H2O (R00177, EC 2.5.1.6). Catalysed by S-adenosylmethionine synthetase: MAT2A (119140355), 119141740, MAT2B (119152193), MAT1A (119153581).
  Nicotinate => Nicotinate D-ribonucleotide. Nicotinate D-ribonucleotide + Diphosphate + ADP + Orthophosphate <=> Nicotinate + 5-Phospho-alpha-D-ribose 1-diphosphate + ATP + H2O + H+ (R01724, EC 6.3.4.21). Catalysed by nicotinate phosphoribosyltransferase: NAPRT (119145000).
  Cob(I)alamin => Cobamide coenzyme. ATP + Cob(I)alamin <=> Triphosphate + Cobamide coenzyme (R01492, EC 2.5.1.17). Catalysed by cob(I)alamin adenosyltransferase: MMAB.
  Pyridoxine <=> Pyridoxine phosphate. ATP + Pyridoxine <=> ADP + Pyridoxine phosphate (R01909, EC 2.7.1.35). Catalysed by pyridoxine kinase: PDXK.
  Pyridoxine <=> Pyridoxine phosphate. Pyridoxine + Orthophosphate <=> Pyridoxine phosphate + H2O (R01911, EC 3.1.3.74). Catalysed by pyridoxal phosphatase: PDXP; pyridoxal phosphate phosphatase PHOSPHO2: PHOSPHO2.
  L-Cysteine => [Enzyme]-S-sulfanylcysteine. [Enzyme]-cysteine + L-Cysteine <=> [Enzyme]-S-sulfanylcysteine + L-Alanine (R07460, EC 2.8.1.7). Catalysed by cysteine desulfurase: NFS1 (119154237).
  7,8-Dihydrobiopterin => Tetrahydrobiopterin. Tetrahydrobiopterin + NADP+ <=> 7,8-Dihydrobiopterin + NADPH + H+ (R11765, EC 1.5.1.3). Catalysed by dihydrofolate reductase: DHFR.
  THF-polyglutamate => Tetrahydrofolate. THF-polyglutamate + (n-1) H2O <=> Tetrahydrofolate + (n-1) L-Glutamate (R04242, EC 3.4.19.9). Catalysed by gamma-glutamyl hydrolase: GGH (119144416).

Modules complete in this genome:
  Ubiquinone biosynthesis, eukaryotes, 4-hydroxybenzoate + polyprenyl-PP => ubiquinone (M00128)
  Ascorbate biosynthesis, animals, glucose-1P => ascorbate (M00129)
  Adenine ribonucleotide biosynthesis, IMP => ADP,ATP (M00049)
  Glutathione biosynthesis, glutamate => glutathione (M00118)
  Heme biosynthesis, animals and fungi, glycine => heme (M00868)
  Lipoic acid biosynthesis, eukaryotes, octanoyl-ACP => dihydrolipoyl-H (M00882)
  Lipoic acid biosynthesis, animals and bacteria, octanoyl-ACP => dihydrolipoyl-H => dihydrolipoyl-E2 (M00883)
